Cardiolipin Biosynthesis CL(i-12:0/i-16:0/i-20:0/18:2(9Z,11Z)) (SMP0052605, PW053513)

Organism: Homo sapiens
Category: Disease

Summary
Cardiolipin (CL) is an important component of the inner mitochondrial membrane where it constitutes about 20% of the total lipid composition. It is essential for the optimal function of numerous enzymes that are involved in mitochondrial energy metabolism. (Wikipedia) Cardiolipin biosynthesis occurs mainly in the mitochondria, but there also exists an alternative synthesis route for CDP-diacylglycerol that takes place in the endoplasmic reticulum. This second route may supplement this pathway. All membrane-localized enzymes are coloured dark green in the image. First, dihydroxyacetone phosphate (or glycerone phosphate) from glycolysis is used by the cytosolic enzyme glycerol-3-phosphate dehydrogenase [NAD(+)] to synthesize sn-glycerol 3-phosphate. Second, the mitochondrial outer membrane enzyme glycerol-3-phosphate acyltransferase esterifies an acyl-group to the sn-1 position of sn-glycerol 3-phosphate to form 1-acyl-sn-glycerol 3-phosphate (lysophosphatidic acid or LPA). Third, the enzyme 1-acyl-sn-glycerol-3-phosphate acyltransferase converts LPA into phosphatidic acid (PA or 1,2-diacyl-sn-glycerol 3-phosphate) by esterifying an acyl-group to the sn-2 position of the glycerol backbone. PA is then transferred to the inner mitochondrial membrane to continue cardiolipin synthesis. Fourth, magnesium-dependent phosphatidate cytidylyltransferase catalyzes the conversion of PA into CDP-diacylglycerol. Fifth, CDP-diacylglycerol--glycerol-3-phosphate 3-phosphatidyltransferase synthesizes phosphatidylglycerophosphate (PGP). Sixth, phosphatidylglycerophosphatase and protein-tyrosine phosphatase dephosphorylates PGP to form phosphatidylglycerol (PG). Last, cardiolipin synthase catalyzes the synthesis of cardiolipin by transferring a phosphatidyl group from a second CDP-diacylglycerol to PG. It requires a divalent metal cation cofactor. Newly synthesized cardiolipins undergo remodeling, a process carried out by the enzyme tafazzin. A mutated tafazzin gene disrupts this post-synthetic remodeling and causes Barth syndrome (BTHS), an X-linked human disease (PMID: 16973164). BTHS patients seem to lack acyl specificity and consequently, many potential cardiolipin species can exist (PMID: 16226238).

Reactions
1. NADH + Dihydroxyacetone phosphate + Hydrogen Ion => NAD + Glycerol 3-phosphate; enzyme: Glycerol-3-phosphate dehydrogenase [NAD(+)], cytoplasmic (GPD1)
2. Isododecanoyl-CoA + Glycerol 3-phosphate => Coenzyme A + LPA(i-12:0/0:0); enzyme: Glycerol-3-phosphate acyltransferase 1, mitochondrial (GPAM)
3. LPA(i-12:0/0:0) + Isohexadecanoyl-CoA => Coenzyme A + PA(i-12:0/i-16:0); enzyme: 1-acyl-sn-glycerol-3-phosphate acyltransferase epsilon (AGPAT5)
4. Cytidine triphosphate + PA(i-12:0/i-16:0) => CDP-DG(i-12:0/i-16:0) + Pyrophosphate; enzyme: Phosphatidate cytidylyltransferase 2 (CDS2); EC 2.7.7.41
5. CDP-DG(i-12:0/i-16:0) + Glycerol 3-phosphate => Cytidine monophosphate + PGP(i-12:0/i-16:0); enzyme: CDP-diacylglycerol--glycerol-3-phosphate 3-phosphatidyltransferase, mitochondrial (PGS1); EC 2.7.8.5
6. Water + PGP(i-12:0/i-16:0) => PG(i-12:0/i-16:0) + Phosphate; enzyme: Phosphatidylglycerophosphatase and protein-tyrosine phosphatase 1 (PTPMT1)
7. CDP-DG(i-20:0/18:2(9Z,11Z)) + PG(i-12:0/i-16:0) => Cytidine monophosphate + CL(i-12:0/i-16:0/i-20:0/18:2(9Z,11Z)); enzyme: Cardiolipin synthase (CRLS1)

Linked pathways
Glycolysis via Dihydroxyacetone phosphate

Proteins
Phosphatidate cytidylyltransferase 2 (CDS2, O95674); Cardiolipin synthase (CRLS1, Q9UJA2); CDP-diacylglycerol--glycerol-3-phosphate 3-phosphatidyltransferase, mitochondrial (PGS1, Q32NB8); Glycerol-3-phosphate acyltransferase 1, mitochondrial (GPAM, Q9HCL2); Glycerol-3-phosphate dehydrogenase [NAD(+)], cytoplasmic (GPD1, P21695); Phosphatidylglycerophosphatase and protein-tyrosine phosphatase 1 (PTPMT1, Q8WUK0); 1-acyl-sn-glycerol-3-phosphate acyltransferase epsilon (AGPAT5, Q9NUQ2)

Metabolites
CDP-DG(i-12:0/i-16:0); CDP-DG(i-20:0/18:2(9Z,11Z)); CL(i-12:0/i-16:0/i-20:0/18:2(9Z,11Z)); Coenzyme A; Cytidine monophosphate; Cytidine triphosphate; Dihydroxyacetone phosphate; Glycerol 3-phosphate; Hydrogen Ion; Isododecanoyl-CoA; Isohexadecanoyl-CoA; LPA(i-12:0/0:0); NAD; NADH; PA(i-12:0/i-16:0); PG(i-12:0/i-16:0); PGP(i-12:0/i-16:0); Phosphate; Pyrophosphate; Water

References
PMID 16678169, PMID 21173190, PMID 22409430, PMID 18238778, PMID 16460752, PMID 24549054, PMID 7772607, PMID 14702039, PMID 17974005